Model Exported from COBRA Toolbox (hongzhonglu/yeast_GEM_multi_omics_analysis), a genome-scale metabolic model of Saccharomyces cerevisiae S288C: subsystems with one or two reactions

- H+ + L-alanine + pimeloyl-CoA => 8-amino-7-oxononanoate + CO2 + CoA in the cytoplasm. 8-amino-7-oxononanoate synthase, no gene assigned. model.S(601,77) curated (PR #222)
Subsystem: Biotin metabolism

- 2 acetaldehyde => (R)-acetoin in the cytoplasm. acetaldehyde condensation, encoded by PDC6 or PDC1 or PDC5.
- ATP + CoA + acetoacetate => acetoacetyl-CoA + AMP + diphosphate in the cytoplasm. Acetoacetate:CoA ligase (AMP-forming), no gene assigned.
Subsystem: Butanoate metabolism

- 2 acetyl-CoA <=> acetoacetyl-CoA + CoA in the cytoplasm. acetyl-CoA C-acetyltransferase, encoded by ERG10.
Subsystem: Fatty acid degradation

- FADH2 + fumarate <=> FAD + H+ + succinate in the cytoplasm. soluble fumarate reductase, encoded by FRD1. model.S(601,351) curated (PR #222)
- FMNH2 + fumarate <=> FMN + H+ + succinate in the cytoplasm. fumarate reductase (FMN), encoded by FRD1. MetaNetX ID curated (PR #220) | alternative MetaNetX ID MNXR99636 (PR #220) | model.S(601,767) curated (PR #222)
Subsystem: Cellular response to anaerobic conditions

- 6-O-{alpha-D-mannosyl-(1->2)-alpha-D-mannosyl-(1->6)-2-O-[(2-aminoethyl)phosphoryl]-alpha-D-mannosyl-(1->4)-alpha-D-glucosaminyl}-O-acyl-1-phosphatidyl-1D-myo-inositol + phosphatidylethanolamine backbone <=> 6-[6-(2-aminoethylphosphoryl)-alpha-mannosyl-(1->6)-2-(2-aminoethylphosphoryl)-alpha-mannosyl-(1->6)-alpha-2-(2-aminoethylphosphoryl)mannosyl-(1->4)-alpha-glucosaminyl]-O-acyl-1-phosphatidyl-1D-myo-inositol + diglyceride backbone in the cytoplasm. GPI-anchor assembly, step 9, encoded by GPI11 or GPI13.
Subsystem: Glycosylphosphatidylinositol (gpi)-anchor biosynthesis

- cis-aconitate <=> trans-aconitate in the cytoplasm. spontaneous cis-aconitate(3-) to trans-aconitate, no gene assigned.
- cis-aconitate <=> trans-aconitate in the cytoplasm. spontaneous cis-aconitate(3-) to trans-aconitate, no gene assigned.
Subsystem: C5-branched dibasic acid metabolism

- dihydroxyacetone phosphate => methylglyoxal + phosphate in the cytoplasm. methylglyoxal synthase, no gene assigned.
Subsystem: Propanoate metabolism

- 2 H+ + 2 superoxide => hydrogen peroxide + oxygen in the cytoplasm. superoxide:superoxide oxidoreductase, encoded by SOD2. added after new annotation (PR #142) | rxnDirection curated (PR #227)
- 2 H+ + 2 superoxide => hydrogen peroxide + oxygen in the cytoplasm. superoxide:superoxide oxidoreductase, encoded by SOD1. added after new annotation (PR #142) | rxnDirection curated (PR #227)
Subsystem: Superoxide metabolism

- Zn(2+) (s_4026) <=> Zn(2+) (s_4027) in the cytoplasm. Zinc transporter YKE4, encoded by ZRC1 or COT1. added after new annotation (PR #142)
Subsystem: Transport [m, v]

- H2O + cysteamine S-phosphate => phosphate + cysteamine in the cytoplasm. alkaline phosphatase, no gene assigned.
- oxygen + cysteamine => H+ + hypotaurine in the cytoplasm. Cysteamine:oxygen oxidoreductase, no gene assigned.
Subsystem: Taurine and hypotaurine metabolism